De Novo Triacylglycerol Biosynthesis TG(a-25:0/19:0/i-21:0) (PW164809)

Organism: Bos taurus
Category: Metabolic
Propagated by homology from PW039897

Description
A triglyceride (TG, triacylglycerol, TAG, or triacylglyceride) is an ester derived from glycerol and three fatty acids. Triglycerides are the main constituents of body fat in humans and other animals, as well as vegetable fat. They are also present in the blood to enable the bidirectional transference of adipose fat and blood glucose from the liver, and are a major component of human skin oils. (Wikipedia) De novo biosynthesis of triglycerides is also known as the phosphatidic acid pathway, and it is mainly associated with the liver and adipose tissue. All membrane-localized enzymes are coloured dark green in the image. First, dihydroxyacetone phosphate (or glycerone phosphate) from glycolysis is used by the cytosolic enzyme glycerol-3-phosphate dehydrogenase [NAD(+)] to synthesize sn-glycerol 3-phosphate. Second, the mitochondrial outer membrane enzyme glycerol-3-phosphate acyltransferase esterifies an acyl-group to the sn-1 position of sn-glycerol 3-phosphate to form 1-acyl-sn-glycerol 3-phosphate (lysophosphatidic acid or LPA). The next three steps are localized to the endoplasmic reticulum membrane. The enzyme 1-acyl-sn-glycerol-3-phosphate acyltransferase converts LPA into phosphatidic acid (1,2-diacyl-sn-glycerol 3-phosphate) by esterifying an acyl-group to the sn-2 position of the glycerol backbone. Next, magnesium-dependent phosphatidate phosphatase catalyzes the conversion of phosphatidic acid into diacylglycerol. Last, the enzyme diacylglycerol O-acyltransferase synthesizes triacylglycerol from diacylglycerol and a fatty acyl-CoA.

Reactions among these elements
1. Dihydroxyacetone phosphate + NADH => Glycerol 3-phosphate + NAD; enzyme: Glycerol-3-phosphate dehydrogenase [NAD(+)], cytoplasmic (GPD1)
2. Anteisopentacosanoyl-CoA + Glycerol 3-phosphate => Coenzyme A + LysoPA(a-25:0/0:0); enzyme: Glycerol-3-phosphate acyltransferase (GNPAT)
3. LysoPA(a-25:0/0:0) + Nonadecanoyl-CoA => Coenzyme A + PA(a-25:0/19:0); enzyme: 1-Acyl-sn-glycerol-3-phosphate acyltransferase
4. PA(a-25:0/19:0) + Water => DG(a-25:0/19:0/0:0) + Phosphate; enzyme: Phosphatidate phosphatase
5. DG(a-25:0/19:0/0:0) + Isoheneicosanoyl-CoA => TG(a-25:0/19:0/i-21:0) + Coenzyme A; enzyme: Diacylglycerol O-acyltransferase

Proteins
Glycerol-3-phosphate dehydrogenase [NAD(+)], cytoplasmic (GPD1, Q5EA88)

Metabolites
Anteisopentacosanoyl-CoA; Coenzyme A; DG(a-25:0/19:0/0:0); Dihydroxyacetone phosphate; Glycerol 3-phosphate; Hydrogen Ion; Isoheneicosanoyl-CoA; LysoPA(a-25:0/0:0); NAD; NADH; Nonadecanoyl-CoA; PA(a-25:0/19:0); Phosphate; TG(a-25:0/19:0/i-21:0); Water